One subsystem of S77_minglc_871_04-11-2021 (andreas-wagner-uzh/community-assembly-2022), a genome-scale metabolic model of an organism or community that the file does not name: 5 reactions.
The model file names no subsystems; reactions are grouped by the subsystem or pathway that their identifiers have in BiGG, VMH, KEGG or MetaCyc, so a group may be only a fragment of its pathway.

reaction | equation | compartment | EC | gene rule | PMID
rxn05974 | Pyruvate + glyclt <-> H2O + (4S)-5-Hydroxy-2,4-dioxopentanoate | cytosol | - | - | -
L-Gulono-1,4-lactone:NADP+ 1-oxidoreductase | NADP + L-Gulonolactone <-> NADPH + H+ + Glucurone | cytosol | - | - | -
rxn02280 | 2 Monodehydroascorbate <-> L-Ascorbate + Dehydroascorbate | cytosol | - | - | -
Glutathione:dehydroascorbate oxidoreductase | L-Ascorbate + gthox -> 2 GSH + Dehydroascorbate | cytosol | - | - | -
L-Arabinonate hydro-lyase | L-Arabinonate <-> H2O + 2-Dehydro-3-deoxy-L-pentonate | cytosol | - | - | -

Subsystem: Ascorbate and aldarate metabolism